Organism: Bos taurus
Category: Metabolite Pathway / Metabolic
Propagated by homology from SMP0036841

Description:
A triglyceride (TG, triacylglycerol, TAG, or triacylglyceride) is an ester derived from glycerol and three fatty acids. Triglycerides are the main constituents of body fat in humans and other animals, as well as vegetable fat. They are also present in the blood to enable the bidirectional transference of adipose fat and blood glucose from the liver, and are a major component of human skin oils. (Wikipedia) De novo biosynthesis of triglycerides is also known as the phosphatidic acid pathway, and it is mainly associated with the liver and adipose tissue. All membrane-localized enzymes are coloured dark green in the image. First, dihydroxyacetone phosphate (or glycerone phosphate) from glycolysis is used by the cytosolic enzyme glycerol-3-phosphate dehydrogenase [NAD(+)] to synthesize sn-glycerol 3-phosphate. Second, the mitochondrial outer membrane enzyme glycerol-3-phosphate acyltransferase esterifies an acyl-group to the sn-1 position of sn-glycerol 3-phosphate to form 1-acyl-sn-glycerol 3-phosphate (lysophosphatidic acid or LPA). The next three steps are localized to the endoplasmic reticulum membrane. The enzyme 1-acyl-sn-glycerol-3-phosphate acyltransferase converts LPA into phosphatidic acid (1,2-diacyl-sn-glycerol 3-phosphate) by esterifying an acyl-group to the sn-2 position of the glycerol backbone. Next, magnesium-dependent phosphatidate phosphatase catalyzes the conversion of phosphatidic acid into diacylglycerol. Last, the enzyme diacylglycerol O-acyltransferase synthesizes triacylglycerol from diacylglycerol and a fatty acyl-CoA.

Proteins:
Glycerol-3-phosphate dehydrogenase [NAD(+)], cytoplasmic (GPD1, Q5EA88)

Metabolites:
Coenzyme A; DG(22:1(13Z)/18:1(9Z)/0:0); Dihydroxyacetone phosphate; Eicosadienoyl-CoA; Erucoyl-CoA; Glycerol 3-phosphate; Hydrogen Ion; LysoPA(22:1(13Z)/0:0); NAD; NADH; Oleoyl-CoA; PA(22:1(13Z)/18:1(9Z)); Phosphate; TG(22:1(13Z)/18:1(9Z)/20:2(11Z,14Z)); Water

Reactions among these elements:
1. Dihydroxyacetone phosphate + NADH => Glycerol 3-phosphate + NAD; enzyme: Glycerol-3-phosphate dehydrogenase [NAD(+)], cytoplasmic (GPD1)
2. Erucoyl-CoA + Glycerol 3-phosphate => Coenzyme A + LysoPA(22:1(13Z)/0:0); enzyme: Glycerol-3-phosphate acyltransferase (GNPAT)
3. LysoPA(22:1(13Z)/0:0) + Oleoyl-CoA => Coenzyme A + PA(22:1(13Z)/18:1(9Z)); enzyme: 1-Acyl-sn-glycerol-3-phosphate acyltransferase
4. PA(22:1(13Z)/18:1(9Z)) + Water => DG(22:1(13Z)/18:1(9Z)/0:0) + Phosphate; enzyme: Phosphatidate phosphatase
5. DG(22:1(13Z)/18:1(9Z)/0:0) + Eicosadienoyl-CoA => TG(22:1(13Z)/18:1(9Z)/20:2(11Z,14Z)) + Coenzyme A; enzyme: Diacylglycerol O-acyltransferase

References:
PMID 16305752, PMID 16276094, PMID 11860120, PMID 19393038, PMID 11827942, PMID 12077321

Pathway: De Novo Triacylglycerol Biosynthesis TG(22:1(13Z)/18:1(9Z)/20:2(11Z,14Z)) (SMP0161724, PW163393)